AGORA2 Bacillus cereus BMG1 7: N-glycan degradation
Organism: Bacillus cereus BMG1 7
5 reactions and 11 genes.

1. CMP-N-acetylneuraminate:alpha-N-acetylneuraminyl-2,3-beta-D-galactoside alpha-2,8-N-acetylneuraminyltransferase (ANANBGANANT)
   CMP-N-acetyl-beta-neuraminate(2-) + alpha-N-acetylneuraminosyl-(2->3)-beta-D-galactosyl-(1->4)-beta-D-glucosylceramide(1-) <-> CMP + GD3 + H+  (cytosol)
   Genes: IES_RS05310

2. CMP-N-acetylneuraminate:alpha-N-acetylneuraminyl-2,3-beta-D-galactoside alpha-2,8-N-acetylneuraminyltransferase (ANANGAANT)
   alpha-N-Acetylneuraminyl-2,3-beta-D-galactosyl-R + CMP-N-acetyl-beta-neuraminate(2-) <-> alpha-N-Acetylneuraminyl-2,8-alpha-N-acetylneuraminyl-2,3-beta-D- galactosyl-R + CMP + H+  (cytosol)
   Genes: IES_RS05310

3. Acylneuraminyl hydrolase (ANH)
   N-acetylneuraminate + GT1b <-> GQ1 + H2O  (cytosol)
   Genes: IES_RS14695 or IES_RS07515

4. Acylneuraminyl hydrolase (ANMNLH)
   N-acetylneuraminate + D-galactosyl-N-acylsphingosine + H+ <-> N-Acetylneuraminyl-Galactosylceramide + H2O  (cytosol)
   Genes: IES_RS14695 or IES_RS07515

5. D-Galactosyl-N-acetyl-D-galactosaminyl-(N-acetylneuraminyl)-D- galactosyl-D-glucosylceramide galactohydrolase (GAGDGGCGH)
   ganglioside GM1 + H2O <-> N-Acetyl-D-galactosaminyl-1,4-beta-N-acetylneuraminyl-2,3-alpha-D- galactosyl-1,4-beta-D-glucosylceramide + D-Galactose  (cytosol)
   Genes: IES_RS20950 or IES_RS31790 or IES_RS20940 or IES_RS14530 or IES_RS14925 or IES_RS13530 or IES_RS14915 or IES_RS13520

Genes: IES_RS05310, IES_RS14695, IES_RS07515, IES_RS20950, IES_RS31790, IES_RS20940, IES_RS14530, IES_RS14925, IES_RS13530, IES_RS14915, IES_RS13520